Phosphatidylcholine Biosynthesis PC(14:1(9Z)/14:1(9Z)) (SMP0070009, PW071025)

Organism: Mus musculus
Category: Metabolite Pathway / Metabolic
Propagated by homology from PW015117

Reactions:
1. PS(14:1(9Z)/14:1(9Z)) => PE(14:1(9Z)/14:1(9Z)) + Carbon dioxide; catalyst: Phosphatidylserine decarboxylase proenzyme, mitochondrial (Pisd)
2. Transport: PE(14:1(9Z)/14:1(9Z)) [Mitochondrial Inner Membrane] => PE(14:1(9Z)/14:1(9Z)) [Mitochondrial membrane]
3. Transport: PE(14:1(9Z)/14:1(9Z)) [Endoplasmic Reticulum Membrane] => PE(14:1(9Z)/14:1(9Z)) [Mitochondrial membrane]
4. PE(14:1(9Z)/14:1(9Z)) + S-Adenosylmethionine => S-Adenosylhomocysteine + PE-NMe(14:1(9Z)/14:1(9Z)); catalyst: Phosphatidylethanolamine N-methyltransferase (Pemt)
5. PE-NMe(14:1(9Z)/14:1(9Z)) + S-Adenosylmethionine => S-Adenosylhomocysteine + PE-NMe2(14:1(9Z)/14:1(9Z)); catalyst: Phosphatidylethanolamine N-methyltransferase (Pemt); EC 2.1.1.71
6. PE-NMe2(14:1(9Z)/14:1(9Z)) + S-Adenosylmethionine => S-Adenosylhomocysteine + PC(14:1(9Z)/14:1(9Z)); catalyst: Phosphatidylethanolamine N-methyltransferase (Pemt); EC 2.1.1.71
7. Transport: PC(14:1(9Z)/14:1(9Z)) [Endoplasmic Reticulum Membrane] => PC(14:1(9Z)/14:1(9Z)) [Mitochondrial membrane]
8. Ethanolamine + Adenosine triphosphate => Adenosine diphosphate + Hydrogen Ion + O-Phosphoethanolamine; catalyst: Choline kinase alpha (Chka); EC 2.7.1.82
9. Cytidine triphosphate + O-Phosphoethanolamine => CDP-Ethanolamine + Pyrophosphate; catalyst: Ethanolamine-phosphate cytidylyltransferase (Pcyt2); EC 2.7.7.14
10. CDP-Ethanolamine + DG(14:1(9Z)/14:1(9Z)/0:0) => Cytidine monophosphate + PE(14:1(9Z)/14:1(9Z)); catalyst: Choline/ethanolaminephosphotransferase 1 (Cept1)
11. Choline + Adenosine triphosphate => Adenosine diphosphate + Phosphorylcholine; catalyst: Choline kinase alpha (Chka)
12. Cytidine triphosphate + Phosphorylcholine => CDP-Choline + Pyrophosphate; catalyst: Choline-phosphate cytidylyltransferase A (Pcyt1a); EC 2.7.7.15
13. DG(14:1(9Z)/14:1(9Z)/0:0) + CDP-Choline => Cytidine monophosphate + PC(14:1(9Z)/14:1(9Z)) + Hydrogen Ion; catalyst: Choline/ethanolaminephosphotransferase 1 (Cept1)

Proteins:
Choline-phosphate cytidylyltransferase A (Pcyt1a, P49586); Ethanolamine-phosphate cytidylyltransferase (Pcyt2, Q922E4); Choline kinase alpha (Chka, O54804); Choline/ethanolaminephosphotransferase 1 (Cept1, Q8BGS7); Phosphatidylethanolamine N-methyltransferase (Pemt, Q61907); Phosphatidylserine decarboxylase proenzyme, mitochondrial (Pisd, Q8BSF4)

Metabolites:
Adenosine diphosphate; Adenosine triphosphate; CDP-Choline; CDP-Ethanolamine; Carbon dioxide; Choline; Cytidine monophosphate; Cytidine triphosphate; DG(14:1(9Z)/14:1(9Z)/0:0); Ethanolamine; Hydrogen Ion; O-Phosphoethanolamine; PC(14:1(9Z)/14:1(9Z)); PE(14:1(9Z)/14:1(9Z)); PE-NMe(14:1(9Z)/14:1(9Z)); PE-NMe2(14:1(9Z)/14:1(9Z)); PS(14:1(9Z)/14:1(9Z)); Phosphorylcholine; Pyrophosphate; S-Adenosylhomocysteine; S-Adenosylmethionine

Description:
Phosphatidylcholines (PC) are a class of phospholipids that incorporate a phosphocholine headgroup into a diacylglycerol backbone. They are the most abundant phospholipid in eukaryotic cell membranes and has both structural and signalling roles. In eukaryotes, there exist two phosphatidylcholine biosynthesis pathways: the Kennedy pathway and the methylation pathway. The Kennedy pathway begins with the direct phosphorylation of free choline into phosphocholine followed by conversion into CDP-choline and subsequently phosphatidylcholine. It is the major synthesis route in animals. The methylation pathway involves the 3 successive methylations of phosphatidylethanolamine to form phosphatidylcholine. The first reaction of the Kennedy pathway involves the cytosol-localized enzyme choline/ethanolamine kinase catalyzing the conversion of choline into phosphocholine. Second, choline-phosphate cytidylyltransferase, localized to the endoplasmic reticulum membrane, catalyzes the conversion of phosphocholine to CDP-choline. Last, choline/ethanolaminephosphotransferase catalyzes phosphatidylcholine biosynthesis from CDP-choline. It requires either magnesium or manganese ions as cofactors. A parallel Kennedy pathway forms phosphatidylethanolamine from ethanolamine - the only difference being a different enzyme, ethanolamine-phosphate cytidylyltransferase, catalyzing the second step. Phosphatidylethanolamine is also synthesized from phosphatidylserine in the mitochondrial membrane by phosphatidylserine decarboxylase. Phosphatidylethanolamine funnels into the methylation pathway in which phosphatidylethanolamine N-methyltransferase (PEMT) then catalyzes three sequential N-methylation steps to convert phosphatidylethanolamine to phosphatidylcholine. PEMT uses S-adenosyl-L-methionine as a methyl donor.

References:
PMID 15489334, PMID 21183079, PMID 19468303, PMID 15161093, PMID 12693553